Pathway: Biosynthesis of secondary metabolites - Thermococcus gammatolerans (part 2 of 2)
KEGG pathway tga01110
Organism: Thermococcus gammatolerans (Prokaryotes > Archaea > Methanobacteriota > Thermococcus)
The steps and any description are KEGG's general ones. This genome's genes are matched to them by orthology.

Further reactions
- 2,3-Bis-(O-geranylgeranyl)-sn-glycerol 1-phosphate <=> 2,3-Bis-(O-phytanyl)-sn-glycerol 1-phosphate. 2,3-Bis-(O-phytanyl)-sn-glycerol 1-phosphate + 8 NADP+ <=> 2,3-Bis-(O-geranylgeranyl)-sn-glycerol 1-phosphate + 8 NADPH + 8 H+ (R10326, EC 1.3.1.101). Catalysed by digeranylgeranylglycerophospholipid reductase: TGAM_1305.
- 2,3-Bis-(O-geranylgeranyl)-sn-glycerol 1-phosphate <=> 2,3-Bis-(O-phytanyl)-sn-glycerol 1-phosphate. 2,3-Bis-(O-phytanyl)-sn-glycerol 1-phosphate + Acceptor <=> 2,3-Bis-(O-geranylgeranyl)-sn-glycerol 1-phosphate + Reduced acceptor (R10331, EC 1.3.7.11). Catalysed by digeranylgeranylglycerophospholipid reductase: TGAM_1305.
- Glycerone phosphate <=> sn-Glycerol 1-phosphate. sn-Glycerol 1-phosphate + NADP+ <=> Glycerone phosphate + NADPH + H+ (R05680, EC 1.1.1.261). Catalysed by glycerol-1-phosphate dehydrogenase [NAD(P)+]: egsA.
- Pyruvate <=> Phosphoenolpyruvate. ATP + Pyruvate + H2O <=> AMP + Phosphoenolpyruvate + Orthophosphate (R00199, EC 2.7.9.2). Catalysed by pyruvate, water dikinase: ppsA (TGAM_1043).
- Pyruvate <=> Phosphoenolpyruvate. ATP + Pyruvate <=> ADP + Phosphoenolpyruvate (R00200, EC 2.7.1.40). Catalysed by pyruvate kinase: pyk (TGAM_1550).
- Pyruvate <=> Acetyl-CoA. 2 Reduced ferredoxin + Acetyl-CoA + CO2 + 2 H+ <=> 2 Oxidized ferredoxin + Pyruvate + CoA (R01196, EC 1.2.7.1, 1.2.7.11). Catalysed by pyruvate ferredoxin oxidoreductase alpha subunit: porA (TGAM_0262); pyruvate ferredoxin oxidoreductase beta subunit: porB (TGAM_0261); pyruvate ferredoxin oxidoreductase delta subunit: porD (TGAM_0263); 2-oxoglutarate/2-oxoacid ferredoxin oxidoreductase subunit alpha: korA-1 (TGAM_1377), korA-2 (TGAM_1381); 2-oxoglutarate/2-oxoacid ferredoxin oxidoreductase subunit beta: korB-1 (TGAM_1376), korB-2 (TGAM_1380); 2-oxoisovalerate/pyruvate ferredoxin oxidoreductase gamma subunit: porG (TGAM_0267).
- Oxaloacetate <=> Phosphoenolpyruvate. GTP + Oxaloacetate <=> GDP + Phosphoenolpyruvate + CO2 (R00431, EC 4.1.1.32). Catalysed by phosphoenolpyruvate carboxykinase (GTP): pckG (TGAM_1771).
- Oxaloacetate <=> Phosphoenolpyruvate. ITP + Oxaloacetate <=> IDP + Phosphoenolpyruvate + CO2 (R00726, EC 4.1.1.32). Catalysed by phosphoenolpyruvate carboxykinase (GTP): pckG.
- 4-Coumarate <=> 4-Hydroxystyrene. 4-Coumarate <=> 4-Hydroxystyrene + CO2 (R02952, EC 4.1.1.102). Catalysed by flavin prenyltransferase: ubiX.
- L-Tyrosine <=> 3-(4-Hydroxyphenyl)pyruvate. L-Tyrosine + 2-Oxoglutarate <=> 3-(4-Hydroxyphenyl)pyruvate + L-Glutamate (R00734, EC 2.6.1.1, 2.6.1.9). Catalysed by aspartate aminotransferase: aspC-2, aspC-3; histidinol-phosphate aminotransferase: hisC-1, hisC-2.
- L-Tyrosine <=> Tyramine. L-Tyrosine <=> Tyramine + CO2 (R00736, EC 4.1.1.25). Catalysed by tyrosine decarboxylase / aspartate 1-decarboxylase: mfnA.
- 2-Oxoglutarate <=> Succinyl-CoA. 2 Reduced ferredoxin + Succinyl-CoA + CO2 + 2 H+ <=> 2 Oxidized ferredoxin + 2-Oxoglutarate + CoA (R01197, EC 1.2.7.11, 1.2.7.3). Catalysed by 2-oxoglutarate/2-oxoacid ferredoxin oxidoreductase subunit alpha: korA-1, korA-2; 2-oxoglutarate/2-oxoacid ferredoxin oxidoreductase subunit beta: korB-1, korB-2; 2-oxoglutarate ferredoxin oxidoreductase subunit delta: korD (TGAM_1382); 2-oxoglutarate ferredoxin oxidoreductase subunit gamma: korC-1 (TGAM_1375), korC-2 (TGAM_1379).
- L-Glutamate <=> 2-Oxoglutarate. 2 L-Glutamate + NADP+ <=> L-Glutamine + 2-Oxoglutarate + NADPH + H+ (R00114, EC 1.4.1.13). Catalysed by glutamate synthase (NADPH) small chain: gltD-1 (TGAM_0070), gltA-1 (TGAM_0401), gltD-2 (TGAM_0826), gltA-2 (TGAM_0896), gltD-3 (TGAM_1019).
- 3-Phospho-D-glycerate <=> 3-Phospho-D-glyceroyl phosphate. ATP + 3-Phospho-D-glycerate <=> ADP + 3-Phospho-D-glyceroyl phosphate (R01512, EC 2.7.2.3). Catalysed by phosphoglycerate kinase: pgk (TGAM_1318).
- 3-Phospho-D-glycerate <=> 3-Phosphonooxypyruvate. 3-Phospho-D-glycerate + NAD+ <=> 3-Phosphonooxypyruvate + NADH + H+ (R01513, EC 1.1.1.95). Catalysed by D-3-phosphoglycerate dehydrogenase / 2-oxoglutarate reductase: serA (TGAM_0320).
- L-Serine <=> O-Phospho-L-serine. O-Phospho-L-serine + H2O <=> L-Serine + Orthophosphate (R00582, EC 3.1.3.3). Catalysed by phosphoserine phosphatase: serB (TGAM_0997).
- O-Phospho-L-serine <=> 3-Phosphonooxypyruvate. O-Phospho-L-serine + 2-Oxoglutarate <=> 3-Phosphonooxypyruvate + L-Glutamate (R04173, EC 2.6.1.52). Catalysed by phosphoserine transaminase: sgaA (TGAM_2012).
- D-Glycerate <=> 2-Phospho-D-glycerate. D-Glycerate + ATP <=> 2-Phospho-D-glycerate + ADP (R08572, EC 2.7.1.165). Catalysed by glycerate 2-kinase: ttuD (TGAM_1557).
- 2-Phospho-D-glycerate <=> Phosphoenolpyruvate. 2-Phospho-D-glycerate <=> Phosphoenolpyruvate + H2O (R00658, EC 4.2.1.11). Catalysed by enolase 1/2/3: eno-1 (TGAM_0077), eno-2 (TGAM_1960).
- 2-Phospho-D-glycerate <=> 3-Phospho-D-glycerate (R01518, EC 5.4.2.12). Catalysed by 2,3-bisphosphoglycerate-independent phosphoglycerate mutase: apgM (TGAM_0731).
- Ammonia <=> Carbamoyl phosphate. ATP + Ammonia + HCO3- <=> ADP + Carbamoyl phosphate + H2O (R00150, EC 2.7.2.2). Catalysed by carbamate kinase: cpkA (TGAM_0120).
- Ammonia <=> L-Glutamine. L-Glutamine + H2O <=> L-Glutamate + Ammonia (R00256, EC 3.5.1.2). Catalysed by phosphoribosylformylglycinamidine synthase subunit PurQ / glutaminase: purQ (TGAM_0755).
- L-Proline <=> (S)-1-Pyrroline-5-carboxylate. L-Proline + NAD+ <=> (S)-1-Pyrroline-5-carboxylate + NADH + H+ (R01248, EC 1.5.1.2). Catalysed by pyrroline-5-carboxylate reductase: proC (TGAM_1616).
- L-Proline <=> (S)-1-Pyrroline-5-carboxylate. L-Proline + NADP+ <=> (S)-1-Pyrroline-5-carboxylate + NADPH + H+ (R01251, EC 1.5.1.2). Catalysed by pyrroline-5-carboxylate reductase: proC.
- ATP + Glycerol <=> ADP + sn-Glycerol 3-phosphate (R00847, EC 2.7.1.30). Catalysed by glycerol kinase: glpK-1 (TGAM_1026), glpK-2 (TGAM_1790).
- ADP <=> ATP. ATP + H2O <=> ADP + Orthophosphate (R00086, EC 3.6.1.15). Catalysed by nucleoside-triphosphatase: TGAM_1555.
- ADP <=> ATP. ATP + NDP <=> ADP + Nucleoside triphosphate (R00331, EC 2.7.4.6). Catalysed by nucleoside-diphosphate kinase: ndk (TGAM_1873).
- S-Adenosylmethioninamine + Putrescine <=> Spermidine. S-Adenosylmethioninamine + Putrescine <=> 5'-Methylthioadenosine + Spermidine (R01920, EC 2.5.1.16). Catalysed by spermidine synthase: speE (TGAM_0583).
- sn-Glycerol 3-phosphate <=> Glycerone phosphate. sn-Glycerol 3-phosphate + FAD <=> Glycerone phosphate + FADH2 (R00848, EC 1.1.5.3). Catalysed by glycerol-3-phosphate dehydrogenase: glpA-1 (TGAM_1023), glpA-2 (TGAM_1791).
- 2-Polyprenyl-6-methoxy-1,4-benzoquinone <=> 2-Polyprenyl-3-methyl-6-methoxy-1,4-benzoquinone. 2-Polyprenyl-6-methoxy-1,4-benzoquinone + S-Adenosyl-L-methionine <=> 2-Polyprenyl-3-methyl-6-methoxy-1,4-benzoquinone + S-Adenosyl-L-homocysteine (R08774). Catalysed by demethylmenaquinone methyltransferase / 2-methoxy-6-polyprenyl-1,4-benzoquinol methylase: TGAM_1226.
- D-Fructose 1,6-bisphosphate <=> Glycerone phosphate + D-Glyceraldehyde 3-phosphate (R01068, EC 4.1.2.13). Catalysed by fructose 1,6-bisphosphate aldolase/phosphatase: fbp (TGAM_0123); fructose-bisphosphate aldolase, class I: fba (TGAM_1754).
- D-Glyceraldehyde 3-phosphate <=> Glycerone phosphate (R01015, EC 5.3.1.1). Catalysed by triosephosphate isomerase (TIM): tpiA (TGAM_0313).
- D-Glyceraldehyde 3-phosphate <=> 3-Phospho-D-glyceroyl phosphate. D-Glyceraldehyde 3-phosphate + Orthophosphate + NAD+ <=> 3-Phospho-D-glyceroyl phosphate + NADH + H+ (R01061, EC 1.2.1.59). Catalysed by glyceraldehyde-3-phosphate dehydrogenase (NAD(P)+) (phosphorylating): gap (TGAM_1667).
- D-Glyceraldehyde 3-phosphate <=> 3-Phospho-D-glyceroyl phosphate. D-Glyceraldehyde 3-phosphate + Orthophosphate + NADP+ <=> 3-Phospho-D-glyceroyl phosphate + NADPH + H+ (R01063, EC 1.2.1.59). Catalysed by glyceraldehyde-3-phosphate dehydrogenase (NAD(P)+) (phosphorylating): gap.
- D-Glyceraldehyde 3-phosphate + D-Fructose 6-phosphate <=> D-Erythrose 4-phosphate + D-Xylulose 5-phosphate. D-Fructose 6-phosphate + D-Glyceraldehyde 3-phosphate <=> D-Erythrose 4-phosphate + D-Xylulose 5-phosphate (R01067, EC 2.2.1.1). Catalysed by transketolase: tk-1 (TGAM_1599), tk-2 (TGAM_1600).
- D-Glyceraldehyde 3-phosphate + Sedoheptulose 7-phosphate <=> D-Xylulose 5-phosphate + D-Ribose 5-phosphate. Sedoheptulose 7-phosphate + D-Glyceraldehyde 3-phosphate <=> D-Ribose 5-phosphate + D-Xylulose 5-phosphate (R01641, EC 2.2.1.1). Catalysed by transketolase: tk-1, tk-2.
- D-Ribose 5-phosphate <=> 5-Phospho-alpha-D-ribose 1-diphosphate. ATP + D-Ribose 5-phosphate <=> AMP + 5-Phospho-alpha-D-ribose 1-diphosphate (R01049, EC 2.7.6.1). Catalysed by ribose-phosphate pyrophosphokinase: prs (TGAM_2049).
- D-Ribose 5-phosphate <=> D-Ribulose 5-phosphate (R01056, EC 5.3.1.6). Catalysed by ribose 5-phosphate isomerase A: rpiA (TGAM_1781).
- D-Fructose 6-phosphate <=> D-Fructose 1,6-bisphosphate. D-Fructose 1,6-bisphosphate + H2O <=> D-Fructose 6-phosphate + Orthophosphate (R00762, EC 3.1.3.11). Catalysed by fructose 1,6-bisphosphate aldolase/phosphatase: fbp.
- D-Fructose 6-phosphate <=> D-Fructose 1,6-bisphosphate. ADP + D-Fructose 6-phosphate <=> AMP + D-Fructose 1,6-bisphosphate (R05805, EC 2.7.1.146). Catalysed by ADP-dependent phosphofructokinase/glucokinase: glkA (TGAM_0818), pfkC (TGAM_1465).
- L-2-Aminoadipate <=> 2-Oxoadipate. L-2-Aminoadipate + 2-Oxoglutarate <=> 2-Oxoadipate + L-Glutamate (R01939, EC 2.6.1.39). Catalysed by 2-aminoadipate transaminase: TGAM_1056.
- Indole <=> L-Tryptophan. L-Serine + Indole <=> L-Tryptophan + H2O (R00674, EC 4.2.1.20). Catalysed by tryptophan synthase beta chain: trpB.
- S-Adenosyl-L-methionine <=> S-Adenosylmethioninamine. S-Adenosyl-L-methionine + H+ <=> S-Adenosylmethioninamine + CO2 (R00178, EC 4.1.1.50). Catalysed by S-adenosylmethionine decarboxylase: speH (TGAM_0282).
- L-Arginine <=> Agmatine. L-Arginine <=> Agmatine + CO2 (R00566, EC 4.1.1.19). Catalysed by arginine decarboxylase: pdaD (TGAM_0581).
- Agmatine <=> Putrescine. Agmatine + H2O <=> Putrescine + Urea (R01157, EC 3.5.3.11). Catalysed by agmatinase: speB (TGAM_0431), TGAM_1675.
- N1-(3-Aminopropyl)agmatine <=> Spermidine. N1-(3-Aminopropyl)agmatine + H2O <=> Spermidine + Urea (R10347, EC 3.5.3.24). Catalysed by N1-aminopropylagmatine ureohydrolase: speB.
- Prephenate <=> 3-(4-Hydroxyphenyl)pyruvate. Prephenate + NAD+ <=> 3-(4-Hydroxyphenyl)pyruvate + CO2 + NADH + H+ (R01728, EC 1.3.1.12). Catalysed by prephenate dehydrogenase: pdh (TGAM_1589).
- (S)-Malate <=> Fumarate. (S)-Malate <=> Fumarate + H2O (R01082, EC 4.2.1.2). Catalysed by fumarate hydratase subunit alpha: ttdA (TGAM_0319); fumarate hydratase subunit beta: ttdB (TGAM_0318).
- D-Glucose 1-phosphate <=> alpha-D-Glucose 6-phosphate (R00959, EC 5.4.2.2). Catalysed by phosphomannomutase / phosphoglucomutase: pgm.
- alpha-D-Glucose 6-phosphate <=> beta-D-Glucose 6-phosphate (R02739, EC 5.3.1.9). Catalysed by glucose-6-phosphate isomerase, archaeal: pgiA (TGAM_1078).
- alpha-D-Glucose 6-phosphate <=> beta-D-Fructose 6-phosphate (R02740, EC 5.3.1.9). Catalysed by glucose-6-phosphate isomerase, archaeal: pgiA.
- alpha-D-Glucose 6-phosphate <=> D-Fructose 6-phosphate (R13199, EC 5.3.1.9). Catalysed by glucose-6-phosphate isomerase, archaeal: pgiA.
- D-Glucose 1-phosphate <=> D-Glucose 6-phosphate (R08639, EC 5.4.2.2). Catalysed by phosphomannomutase / phosphoglucomutase: pgm.
- D-Glucose 6-phosphate <=> D-Fructose 6-phosphate (R00771, EC 5.3.1.9). Catalysed by glucose-6-phosphate isomerase, archaeal: pgiA.
- D-Glucose 6-phosphate <=> 1D-myo-Inositol 3-phosphate (R07324, EC 5.5.1.4). Catalysed by myo-inositol-1-phosphate synthase: ino1 (TGAM_1848).
- 1D-myo-Inositol 3-phosphate <=> myo-Inositol. 1D-myo-Inositol 3-phosphate + H2O <=> myo-Inositol + Orthophosphate (R01187, EC 3.1.3.25). Catalysed by myo-inositol-1(or 4)-monophosphatase: suhB (TGAM_1404).
- Starch <=> D-Glucose 1-phosphate. Starch + Orthophosphate <=> Amylose + D-Glucose 1-phosphate (R02111, EC 2.4.1.1). Catalysed by glycogen phosphorylase: glgP (TGAM_1772); 4-alpha-glucanotransferase: amyA-2 (TGAM_2132).
- Starch <=> Maltose + Dextrin. Starch <=> Dextrin + Maltose (R02112, EC 3.2.1.1, 3.2.1.133). Catalysed by alpha-amylase: amyA-1 (TGAM_0222); cyclomaltodextrinase / maltogenic alpha-amylase / neopullulanase: TGAM_0599, pulhA (TGAM_1752).
- Maltodextrin <=> Maltose. Maltodextrin + H2O <=> Maltose (R11262, EC 3.2.1.1, 3.2.1.133). Catalysed by alpha-amylase: amyA-1; cyclomaltodextrinase / maltogenic alpha-amylase / neopullulanase: TGAM_0599, pulhA.
- Succinate <=> Fumarate. Fumarate + Coenzyme M + Coenzyme B <=> Succinate + Coenzyme M 7-mercaptoheptanoylthreonine-phosphate heterodisulfide (R10660, EC 1.3.4.1). Catalysed by fumarate reductase (CoM/CoB) subunit B: TGAM_1022.
- Fe-coproporphyrin III <=> Coproporphyrin III. Fe-coproporphyrin III + 2 H+ <=> Coproporphyrin III + Fe2+ (R11329, EC 4.99.1.9). Catalysed by protoporphyrin/coproporphyrin ferrochelatase: hemH.
- Aminofructose 6-phosphate <=> Iminoerythrose 4-phosphate. Aminofructose 6-phosphate + D-Ribose 5-phosphate <=> Iminoerythrose 4-phosphate + Sedoheptulose 7-phosphate (R06590, EC 2.2.1.1). Catalysed by transketolase: tk-1, tk-2.
- AMP <=> ADP. ATP + AMP <=> 2 ADP (R00127, EC 2.7.4.3). Catalysed by adenylate kinase: adk (TGAM_0940), TGAM_1825, adkA (TGAM_1978); adenylate kinase: TGAM_1188.
- IMP <=> 1-(5'-Phosphoribosyl)-5-formamido-4-imidazolecarboxamide. IMP + H2O <=> 1-(5'-Phosphoribosyl)-5-formamido-4-imidazolecarboxamide (R01127, EC 3.5.4.10). Catalysed by IMP cyclohydrolase: purO (TGAM_1265).
- IMP <=> Xanthosine 5'-phosphate. IMP + NAD+ + H2O <=> Xanthosine 5'-phosphate + NADH + H+ (R01130, EC 1.1.1.205). Catalysed by IMP dehydrogenase: guaB (TGAM_0759).
- Xanthosine 5'-phosphate <=> Xanthosine. Xanthosine 5'-phosphate + H2O <=> Xanthosine + Orthophosphate (R02719, EC 3.1.3.5). Catalysed by 5'/3'-nucleotidase: surE (TGAM_1388).
- L-Asparagine <=> L-Aspartate. L-Asparagine + H2O <=> L-Aspartate + Ammonia (R00485, EC 3.5.1.1). Catalysed by L-asparaginase: gatD-2 (TGAM_1442); L-asparaginase / beta-aspartyl-peptidase: asnA (TGAM_1414).
- L-Asparagine <=> L-Aspartate. ATP + L-Aspartate + L-Glutamine + H2O <=> AMP + Diphosphate + L-Asparagine + L-Glutamate (R00578, EC 6.3.5.4). Catalysed by asparagine synthase (glutamine-hydrolysing): asnB (TGAM_1938), TGAM_2143.
- N-Acetylornithine <=> L-Ornithine. N-Acetylornithine + H2O <=> Acetate + L-Ornithine (R00669, EC 3.5.1.16). Catalysed by acetylornithine deacetylase: argE (TGAM_1577).
- 5-Phosphoribosylamine <=> 5-Phospho-alpha-D-ribose 1-diphosphate. 5-Phosphoribosylamine + Diphosphate + L-Glutamate <=> L-Glutamine + 5-Phospho-alpha-D-ribose 1-diphosphate + H2O (R01072, EC 2.4.2.14). Catalysed by amidophosphoribosyltransferase: purF (TGAM_0634).
- beta-D-Glucose <=> beta-D-Glucose 6-phosphate. beta-D-Glucose + ADP <=> beta-D-Glucose 6-phosphate + AMP (R09086, EC 2.7.1.147). Catalysed by ADP-dependent phosphofructokinase/glucokinase: glkA, pfkC.
- (R,R)-Butane-2,3-diol <=> (R)-Acetoin. (R,R)-Butane-2,3-diol + NAD+ <=> (R)-Acetoin + NADH + H+ (R02946, EC 1.1.1.4). Catalysed by (R,R)-butanediol dehydrogenase / meso-butanediol dehydrogenase / diacetyl reductase: TGAM_0072.
- 5-Phosphoribosylamine <=> 5'-Phosphoribosylglycinamide. ATP + 5-Phosphoribosylamine + Glycine <=> ADP + Orthophosphate + 5'-Phosphoribosylglycinamide (R04144, EC 6.3.4.13). Catalysed by phosphoribosylamine---glycine ligase: purD (TGAM_0750).
- 5'-Phosphoribosyl-N-formylglycinamide <=> 2-(Formamido)-N1-(5'-phosphoribosyl)acetamidine. ATP + 5'-Phosphoribosyl-N-formylglycinamide + L-Glutamine + H2O <=> ADP + Orthophosphate + 2-(Formamido)-N1-(5'-phosphoribosyl)acetamidine + L-Glutamate (R04463, EC 6.3.5.3). Catalysed by phosphoribosylformylglycinamidine synthase subunit PurS: purS (TGAM_0754); phosphoribosylformylglycinamidine synthase subunit PurQ / glutaminase: purQ; phosphoribosylformylglycinamidine synthase subunit PurL: purL (TGAM_0756).
- 2-(Formamido)-N1-(5'-phosphoribosyl)acetamidine <=> Aminoimidazole ribotide. ATP + 2-(Formamido)-N1-(5'-phosphoribosyl)acetamidine <=> ADP + Orthophosphate + Aminoimidazole ribotide (R04208, EC 6.3.3.1). Catalysed by phosphoribosylformylglycinamidine cyclo-ligase: purM (TGAM_0637).
- 5-Carboxyamino-1-(5-phospho-D-ribosyl)imidazole <=> 1-(5-Phospho-D-ribosyl)-5-amino-4-imidazolecarboxylate (R07405, EC 5.4.99.18). Catalysed by 5-(carboxyamino)imidazole ribonucleotide mutase: purE (TGAM_0747).
- 1-(5-Phospho-D-ribosyl)-5-amino-4-imidazolecarboxylate <=> 1-(5'-Phosphoribosyl)-5-amino-4-(N-succinocarboxamide)-imidazole. ATP + 1-(5-Phospho-D-ribosyl)-5-amino-4-imidazolecarboxylate + L-Aspartate <=> ADP + Orthophosphate + 1-(5'-Phosphoribosyl)-5-amino-4-(N-succinocarboxamide)-imidazole (R04591, EC 6.3.2.6). Catalysed by phosphoribosylaminoimidazole-succinocarboxamide synthase: purC-1 (TGAM_0635), purC-2 (TGAM_1268).
- 1-(5'-Phosphoribosyl)-5-amino-4-(N-succinocarboxamide)-imidazole <=> 1-(5'-Phosphoribosyl)-5-amino-4-imidazolecarboxamide. 1-(5'-Phosphoribosyl)-5-amino-4-(N-succinocarboxamide)-imidazole <=> Fumarate + 1-(5'-Phosphoribosyl)-5-amino-4-imidazolecarboxamide (R04559, EC 4.3.2.2). Catalysed by adenylosuccinate lyase: purB (TGAM_1551).
- 1-(5'-Phosphoribosyl)-5-amino-4-imidazolecarboxamide <=> 1-(5'-Phosphoribosyl)-5-formamido-4-imidazolecarboxamide. Formate + ATP + 1-(5'-Phosphoribosyl)-5-amino-4-imidazolecarboxamide <=> ADP + Orthophosphate + 1-(5'-Phosphoribosyl)-5-formamido-4-imidazolecarboxamide (R06975, EC 6.3.4.23). Catalysed by 5-formaminoimidazole-4-carboxamide-1-(beta)-D-ribofuranosyl 5'-monophosphate synthetase: purP (TGAM_0751).
- 5'-Phosphoribosylglycinamide <=> 5'-Phosphoribosyl-N-formylglycinamide. Formate + ATP + 5'-Phosphoribosylglycinamide <=> ADP + Orthophosphate + 5'-Phosphoribosyl-N-formylglycinamide (R06974, EC 6.3.1.21). Catalysed by phosphoribosylglycinamide formyltransferase 2: purT (TGAM_0638).
- 2-Octaprenyl-6-methoxy-1,4-benzoquinone <=> 2-Octaprenyl-3-methyl-6-methoxy-1,4-benzoquinone. 2-Octaprenyl-6-methoxy-1,4-benzoquinone + S-Adenosyl-L-methionine <=> 2-Octaprenyl-3-methyl-6-methoxy-1,4-benzoquinone + S-Adenosyl-L-homocysteine (R04990). Catalysed by demethylmenaquinone methyltransferase / 2-methoxy-6-polyprenyl-1,4-benzoquinol methylase: TGAM_1226.
- alpha-D-Glucose <=> alpha-D-Glucose 6-phosphate. alpha-D-Glucose + ADP <=> alpha-D-Glucose 6-phosphate + AMP (R09085, EC 2.7.1.147). Catalysed by ADP-dependent phosphofructokinase/glucokinase: glkA, pfkC.
- meso-2,3-Butanediol <=> (S)-Acetoin. meso-2,3-Butanediol + NAD+ <=> (S)-Acetoin + NADH + H+ (R10504, EC 1.1.1.-). Catalysed by (R,R)-butanediol dehydrogenase / meso-butanediol dehydrogenase / diacetyl reductase: TGAM_0072.
- UDP-glucose <=> D-Glucose 1-phosphate. UTP + D-Glucose 1-phosphate <=> Diphosphate + UDP-glucose (R00289, EC 2.7.7.9). Catalysed by UTP--glucose-1-phosphate uridylyltransferase: galU (TGAM_2147).
- UDP-glucose <=> Amylose. UDP-glucose + Amylose <=> UDP + Amylose (R00292, EC 2.4.1.242). Catalysed by glycogen synthase: glgA.
- D-Fructose <=> D-Fructose 6-phosphate. ATP + D-Fructose <=> ADP + D-Fructose 6-phosphate (R00760, EC 2.7.1.4). Catalysed by fructokinase: scrK (TGAM_1566).

Modules complete in this genome
- Shikimate pathway, phosphoenolpyruvate + erythrose-4P => chorismate (M00022)
- C10-C20 isoprenoid biosynthesis, bacteria (M00364)
- C10-C20 isoprenoid biosynthesis, archaea (M00365)
- Threonine biosynthesis, aspartate => homoserine => threonine (M00018)
- C5 isoprenoid biosynthesis, mevalonate pathway, archaea (M00849)
